One subsystem of 1680.104 (emmamglass/ProbioticsAndWomensHealth), a genome-scale metabolic model of Bifidobacterium adolescentis: 17 reactions and 11 genes.
The model file names no subsystems; reactions are grouped by the subsystem or pathway that their identifiers have in BiGG, VMH, KEGG or MetaCyc, so a group may be only a fragment of its pathway.
Identifiers like bad:BAD_0831 are KEGG genes, often of other species, which seem to stand in for this genome's matching genes.

1. Valine--Pyruvate Aminotransferase, EC 2.6.1.66
   L-Valine + Pyruvate <-> 3-Methyl-2-oxobutanoate + L-Alanine  (cytosol)
   Genes: bad:BAD_0831 or bad:BAD_0956

2. 2-Isopropylmalate Synthase, EC 2.3.3.13, 4.1.3.12
   H2O + Acetyl-CoA + 3-Methyl-2-oxobutanoate -> CoA + H+ + 2-Isopropylmalate  (cytosol)
   Genes: badl:BADO_0156

3. Isopropylmalate Isomerase, EC 4.2.1.33
   2-Isopropylmalate <-> 2-Isopropylmaleate + H2O  (cytosol)
   Genes: bad:BAD_0179 or bad:BAD_0180

4. Isopropylmalate Isomerase, EC 4.2.1.33
   3-Isopropylmalate <-> H2O + 2-Isopropylmaleate  (cytosol)
   Genes: bad:BAD_0179 or bad:BAD_0180

5. (R)-2,3-Dihydroxy-3-methylbutanoate:NADP+ oxidoreductase, EC 1.1.1.86
   NADP + 2,3-Dihydroxy-isovalerate <-> NADPH + H+ + 2-Oxo-3-hydroxyisovalerate  (cytosol)
   Genes: bpsc:BBPC_0075 or badl:BADO_0070

6. (S)-2-Acetolactate methylmutase, EC 1.1.1.86, 5.4.99.3
   (2S)-2-hydroxy-2-methyl-3-oxobutanoate <-> 2-Oxo-3-hydroxyisovalerate  (cytosol)
   Genes: bpsc:BBPC_0075 or badl:BADO_0070

7. (R)-2,3-Dihydroxy-3-methylpentanoate:NADP+ oxidoreductase, EC 1.1.1.86
   2,3-Dihydroxy-3-methylvalerate + NADP <-> NADPH + H+ + (R)-3-Hydroxy-3-methyl-2-oxopentanoate  (cytosol)
   Genes: bpsc:BBPC_0075 or badl:BADO_0070

8. (S)-2-Aceto-2-hydroxybutanoate:NADP+ oxidoreductase (isomerizing), EC 1.1.1.86, 5.4.99.3
   2-Aceto-2-hydroxybutanoate <-> (R)-3-Hydroxy-3-methyl-2-oxopentanoate  (cytosol)
   Genes: bpsc:BBPC_0075 or badl:BADO_0070

9. (2R,3S)-3-isopropylmalate:NAD+ oxidoreductase, EC 1.1.1.85
   3-Isopropylmalate + NAD <-> 2-isopropyl-3-oxosuccinate + NADH + H+  (cytosol)
   Genes: bad:BAD_1340

10. (R)-2-Methylmalate Hydro-Lyase, EC 4.2.1.35
   D-Citramalate <-> H2O + Citraconate  (cytosol)
   Genes: bad:BAD_0179 or bad:BAD_0180

11. 2-methylmaleate hydratase
   Citraconate + H2O <-> D-erythro-3-Methylmalate  (cytosol)
   Genes: bad:BAD_0179 or bad:BAD_0180

12. (2R,3S)-3-methylmalate:NAD+ oxidoreductase, EC 1.1.1.85
   D-erythro-3-Methylmalate + NAD -> 2-Oxobutyrate + NADH + CO2  (cytosol)
   Genes: bad:BAD_1340

13. Acetolactate Synthase, EC 2.2.1.6
   Pyruvate + H+ + 2-Oxobutyrate <-> CO2 + 2-Aceto-2-hydroxybutanoate  (cytosol)
   Genes: badl:BADO_0229 or bad:BAD_0220

14. (S)-2-acetolactate pyruvate-lyase (carboxylating), EC 2.2.1.6, 4.1.3.18
   2 Pyruvate + H+ -> CO2 + (2S)-2-hydroxy-2-methyl-3-oxobutanoate  (cytosol)
   Genes: badl:BADO_0229 or bad:BAD_0220

15. (R)-2,3-Dihydroxy-3-methylbutanoate:NADP+ oxidoreductase (isomerizing), EC 1.1.1.86
   (2S)-2-hydroxy-2-methyl-3-oxobutanoate + NADPH + H+ <-> (2R)-2,3-dihydroxy-3-methylbutanoate + NADP  (cytosol)
   Genes: bpsc:BBPC_0075 or badl:BADO_0070

16. (R)-2,3-Dihydroxy-3-methylbutanoate hydro-lyase, EC 4.2.1.9
   (2R)-2,3-dihydroxy-3-methylbutanoate -> H2O + 3-Methyl-2-oxobutanoate  (cytosol)
   Genes: bad:BAD_0539

17. Dihydroxy-Acid Dehydratase, EC 4.2.1.9
   2,3-Dihydroxy-3-methylvalerate -> H2O + 3MOP  (cytosol)
   Genes: bad:BAD_0539

Subsystem: Valine, leucine and isoleucine biosynthesis